Pathway: Biosynthesis of cofactors - Halosquirtibacter xylanolyticus
KEGG pathway hxy01240
Organism: Halosquirtibacter xylanolyticus (Prokaryotes > Bacteria > Bacteroidota > Halosquirtibacter)
Derived from the reference map by orthology, which does not show that the pathway is active here.
Only part of this genome's gene assignments is listed here.
Class: Pathway map

Heme biosynthesis, plants and bacteria, glutamate => heme (module M00121, complete in this genome):
1) L-Glutamate => L-Glutamyl-tRNA(Glu). tRNA(Glu) + L-Glutamate + ATP <=> L-Glutamyl-tRNA(Glu) + Diphosphate + AMP (R05578, EC 6.1.1.17). Catalysed by glutamyl-tRNA synthetase: gltX (K5X82_11205).
2) L-Glutamyl-tRNA(Glu) => (S)-4-Amino-5-oxopentanoate. L-Glutamyl-tRNA(Glu) + NADPH + H+ <=> (S)-4-Amino-5-oxopentanoate + tRNA(Glu) + NADP+ (R04109, EC 1.2.1.70). Catalysed by glutamyl-tRNA reductase: hemA (K5X82_12335).
3) (S)-4-Amino-5-oxopentanoate => 5-Aminolevulinate. 5-Aminolevulinate <=> (S)-4-Amino-5-oxopentanoate (R02272, EC 5.4.3.8). Catalysed by glutamate-1-semialdehyde 2,1-aminomutase: hemL (K5X82_12310).
4) 5-Aminolevulinate => Porphobilinogen. 2 5-Aminolevulinate <=> Porphobilinogen + 2 H2O (R00036, EC 4.2.1.24). Catalysed by porphobilinogen synthase: hemB (K5X82_12325).
5) Porphobilinogen => Hydroxymethylbilane. 4 Porphobilinogen + H2O <=> Hydroxymethylbilane + 4 Ammonia (R00084, EC 2.5.1.61). Catalysed by hydroxymethylbilane synthase: hemC (K5X82_12330).
6) Hydroxymethylbilane => Uroporphyrinogen III. Reaction R03165.
7) Uroporphyrinogen III => Coproporphyrinogen III. Uroporphyrinogen III <=> Coproporphyrinogen III + 4 CO2 (R03197, EC 4.1.1.37). Catalysed by uroporphyrinogen decarboxylase: hemE (K5X82_12320).
8) Coproporphyrinogen III => Protoporphyrinogen IX. Coproporphyrinogen III + 2 S-Adenosyl-L-methionine <=> Protoporphyrinogen IX + 2 CO2 + 2 L-Methionine + 2 5'-Deoxyadenosine (R06895, EC 1.3.98.3). Catalysed by oxygen-independent coproporphyrinogen III oxidase: hemN (K5X82_03330).
9) Protoporphyrinogen IX => Protoporphyrin. Protoporphyrinogen IX + 3 Oxygen <=> Protoporphyrin + 3 Hydrogen peroxide (R03222, EC 1.3.3.4). Catalysed by protoporphyrinogen/coproporphyrinogen III oxidase: hemG (K5X82_01880).
10) Protoporphyrin => Heme. Protoporphyrin + Fe2+ <=> Heme + 2 H+ (R00310, EC 4.98.1.1). Catalysed by protoporphyrin/coproporphyrin ferrochelatase: hemH (K5X82_00770).

Pyrimidine ribonucleotide biosynthesis, UMP => UDP/UTP,CDP/CTP (module M00052, complete in this genome):
1) UMP <=> UDP. ATP + UMP <=> ADP + UDP (R00158, EC 2.7.4.22). Catalysed by uridylate kinase: pyrH (K5X82_12680).
2) UDP <=> UTP. ATP + UDP <=> ADP + UTP (R00156, EC 2.7.4.6). Catalysed by nucleoside-diphosphate kinase: ndk (K5X82_02390).
3) UTP => CTP. ATP + UTP + Ammonia <=> ADP + Orthophosphate + CTP (R00571, EC 6.3.4.2). Catalysed by CTP synthase: K5X82_08695. Alternatively: ATP + UTP + L-Glutamine + H2O <=> ADP + Orthophosphate + CTP + L-Glutamate (R00573, EC 6.3.4.2). Catalysed by CTP synthase: K5X82_08695.
4) CTP <=> CDP. ATP + CDP <=> ADP + CTP (R00570, EC 2.7.4.6). Catalysed by nucleoside-diphosphate kinase: ndk.

Lipoic acid biosynthesis, plants and bacteria, octanoyl-ACP => dihydrolipoyl-E2/H (module M00881, complete in this genome):
1) Octanoyl-[acp] => [Lipoyl-carrier protein E2]-N6-octanoyl-L-lysine. Octanoyl-[acp] + Lipoyl-carrier protein E2 <=> [Lipoyl-carrier protein E2]-N6-octanoyl-L-lysine + Acyl-carrier protein (R12427, EC 2.3.1.181). Catalysed by lipoyl(octanoyl) transferase: lipB (K5X82_12775).
2) [Lipoyl-carrier protein E2]-N6-octanoyl-L-lysine => Enzyme N6-(dihydrolipoyl)lysine. [Lipoyl-carrier protein E2]-N6-octanoyl-L-lysine + [Fe-S] cluster scaffold protein carrying a [4Fe-4S]2+ cluster + 2 S-Adenosyl-L-methionine + 2 Reduced [2Fe-2S] ferredoxin + 8 H+ <=> Enzyme N6-(dihydrolipoyl)lysine + [Fe-S] cluster scaffold protein + 2 Hydrogen sulfide + 4 Fe2+ + 2 L-Methionine + 2 5'-Deoxyadenosine + 2 Oxidized [2Fe-2S] ferredoxin (R12423, EC 2.8.1.8). Catalysed by lipoyl synthase: lipA (K5X82_12770).
3) From the substrate of step 1: Octanoyl-[acp] => [Glycine cleavage system H]-N6-octanoyl-L-lysine. Octanoyl-[acp] + Glycine cleavage system H <=> [Glycine cleavage system H]-N6-octanoyl-L-lysine + Acyl-carrier protein (R12428, EC 2.3.1.181). Catalysed by lipoyl(octanoyl) transferase: lipB.
4) [Glycine cleavage system H]-N6-octanoyl-L-lysine => Dihydrolipoylprotein. [Glycine cleavage system H]-N6-octanoyl-L-lysine + [Fe-S] cluster scaffold protein carrying a [4Fe-4S]2+ cluster + 2 S-Adenosyl-L-methionine + 2 Reduced [2Fe-2S] ferredoxin + 8 H+ <=> Dihydrolipoylprotein + [Fe-S] cluster scaffold protein + 2 Hydrogen sulfide + 4 Fe2+ + 2 L-Methionine + 2 5'-Deoxyadenosine + 2 Oxidized [2Fe-2S] ferredoxin (R12424, EC 2.8.1.8). Catalysed by lipoyl synthase: lipA.

Biotin biosynthesis, pimeloyl-ACP/CoA => biotin (module M00123, complete in this genome):
1) Pimeloyl-[acyl-carrier protein] => 8-Amino-7-oxononanoate. Reaction R10124.
2) New starting compound: Pimeloyl-CoA => 8-Amino-7-oxononanoate. Reaction R03210.
3) 8-Amino-7-oxononanoate => 7,8-Diaminononanoate. S-Adenosyl-L-methionine + 8-Amino-7-oxononanoate <=> S-Adenosyl-4-methylthio-2-oxobutanoate + 7,8-Diaminononanoate (R03231, EC 2.6.1.62). Catalysed by adenosylmethionine---8-amino-7-oxononanoate aminotransferase: bioA (K5X82_07165).
4) 7,8-Diaminononanoate => Dethiobiotin. ATP + 7,8-Diaminononanoate + CO2 <=> ADP + Orthophosphate + Dethiobiotin (R03182, EC 6.3.3.3). Catalysed by dethiobiotin synthetase: bioD (K5X82_07185).
5) Dethiobiotin => Biotin. Dethiobiotin + Sulfur donor + 2 S-Adenosyl-L-methionine + 2 e- + 2 H+ <=> Biotin + 2 L-Methionine + 2 5'-Deoxyadenosine (R01078, EC 2.8.1.6). Catalysed by biotin synthase: bioB (K5X82_07160), hydE (K5X82_17510).

Adenine ribonucleotide biosynthesis, IMP => ADP,ATP (module M00049, complete in this genome):
1) IMP => N6-(1,2-Dicarboxyethyl)-AMP. Reaction R01135.
2) N6-(1,2-Dicarboxyethyl)-AMP => AMP. N6-(1,2-Dicarboxyethyl)-AMP <=> Fumarate + AMP (R01083, EC 4.3.2.2). Catalysed by adenylosuccinate lyase: purB (K5X82_14460).
3) AMP => ADP. Reaction R00127 or R00333.
4) ADP => ATP. ATP + NDP <=> ADP + Nucleoside triphosphate (R00331, EC 2.7.4.6). Catalysed by nucleoside-diphosphate kinase: ndk.

Heme biosynthesis, bacteria, glutamyl-tRNA => coproporphyrin III => heme (module M00926, partly present):
1) L-Glutamyl-tRNA(Glu) => (S)-4-Amino-5-oxopentanoate. Reaction R04109 (hemA), as in step 2 of module M00121.
2) (S)-4-Amino-5-oxopentanoate => 5-Aminolevulinate. Reaction R02272 (hemL), as in step 3 of module M00121.
3) 5-Aminolevulinate => Porphobilinogen. Reaction R00036 (hemB), as in step 4 of module M00121.
4) Porphobilinogen => Hydroxymethylbilane. Reaction R00084 (hemC), as in step 5 of module M00121.
5) Hydroxymethylbilane => Uroporphyrinogen III. Reaction R03165.
6) Uroporphyrinogen III => Coproporphyrinogen III. Reaction R03197 (hemE), as in step 7 of module M00121.
7) Coproporphyrinogen III => Coproporphyrin III. Coproporphyrinogen III + 3 Oxygen <=> Coproporphyrin III + 3 Hydrogen peroxide (R04178, EC 1.3.3.15). Catalysed by protoporphyrinogen/coproporphyrinogen III oxidase: hemG.
8) Coproporphyrin III => Fe-coproporphyrin III. Fe-coproporphyrin III + 2 H+ <=> Coproporphyrin III + Fe2+ (R11329, EC 4.99.1.9). Catalysed by protoporphyrin/coproporphyrin ferrochelatase: hemH.
9) Fe-coproporphyrin III => Heme. Reaction R11522.

Pimeloyl-ACP biosynthesis, BioC-BioH pathway, malonyl-ACP => pimeloyl-ACP (module M00572, partly present):
1) Malonyl-[acyl-carrier protein] => Malonyl-[acp] methyl ester. Reaction R09543.
2) Malonyl-[acp] methyl ester => 3-Ketoglutaryl-[acp] methyl ester. Malonyl-[acp] methyl ester + Malonyl-[acyl-carrier protein] <=> 3-Ketoglutaryl-[acp] methyl ester + CO2 + Acyl-carrier protein (R10115, EC 2.3.1.179). Catalysed by 3-oxoacyl-[acyl-carrier-protein] synthase II: fabF (K5X82_10505).
3) 3-Ketoglutaryl-[acp] methyl ester => 3-Hydroxyglutaryl-[acp] methyl ester. 3-Ketoglutaryl-[acp] methyl ester + NADPH + H+ <=> 3-Hydroxyglutaryl-[acp] methyl ester + NADP+ (R10116, EC 1.1.1.100). Catalysed by 3-oxoacyl-[acyl-carrier protein] reductase: fabG (K5X82_00060).
4) 3-Hydroxyglutaryl-[acp] methyl ester => Enoylglutaryl-[acp] methyl ester. Reaction R10117.
5) Enoylglutaryl-[acp] methyl ester => Glutaryl-[acp] methyl ester. Reaction R10118.
6) Glutaryl-[acp] methyl ester => 3-Ketopimeloyl-[acp] methyl ester. Glutaryl-[acp] methyl ester + Malonyl-[acyl-carrier protein] <=> 3-Ketopimeloyl-[acp] methyl ester + CO2 + Acyl-carrier protein (R10119, EC 2.3.1.179). Catalysed by 3-oxoacyl-[acyl-carrier-protein] synthase II: fabF.
7) 3-Ketopimeloyl-[acp] methyl ester => 3-Hydroxypimeloyl-[acp] methyl ester. 3-Ketopimeloyl-[acp] methyl ester + NADPH + H+ <=> 3-Hydroxypimeloyl-[acp] methyl ester + NADP+ (R10120, EC 1.1.1.100). Catalysed by 3-oxoacyl-[acyl-carrier protein] reductase: fabG.
8) 3-Hydroxypimeloyl-[acp] methyl ester => Enoylpimeloyl-[acp] methyl ester. Reaction R10121.
9) Enoylpimeloyl-[acp] methyl ester => Pimeloyl-[acyl-carrier protein] methyl ester. Reaction R10122.
10) Pimeloyl-[acyl-carrier protein] methyl ester => Pimeloyl-[acyl-carrier protein]. Pimeloyl-[acyl-carrier protein] methyl ester + H2O <=> Pimeloyl-[acyl-carrier protein] + Methanol (R09725, EC 3.1.1.85). Catalysed by pimeloyl-[acyl-carrier protein] methyl ester esterase: K5X82_07175.

NAD biosynthesis, aspartate => quinolinate => NAD (module M00115, partly present):
1) L-Aspartate => Iminoaspartate. L-Aspartate + Oxygen <=> Iminoaspartate + Hydrogen peroxide (R00481, EC 1.4.3.16). Catalysed by L-aspartate oxidase: nadB (K5X82_14590).
2) Iminoaspartate => Quinolinate. Quinolinate + 2 H2O + Orthophosphate <=> Iminoaspartate + Glycerone phosphate (R04292, EC 2.5.1.72). Catalysed by quinolinate synthase: nadA (K5X82_12640).
3) Quinolinate => Nicotinate D-ribonucleotide. Nicotinate D-ribonucleotide + Diphosphate + CO2 <=> Quinolinate + 5-Phospho-alpha-D-ribose 1-diphosphate (R03348, EC 2.4.2.19). Catalysed by nicotinate-nucleotide pyrophosphorylase (carboxylating): nadC (K5X82_14585).
4) Nicotinate D-ribonucleotide => Deamino-NAD+. ATP + Nicotinate D-ribonucleotide <=> Diphosphate + Deamino-NAD+ (R03005, EC 2.7.7.18). Catalysed by nicotinate-nucleotide adenylyltransferase: nadD (K5X82_17340).
5) Deamino-NAD+ => NAD+. Reaction R00189 or R00257.

Thiamine biosynthesis, archaea, AIR (+ NAD+) => TMP/TPP (module M00896, partly present):
1) Glycine + NAD+ => ADP-5-ethyl-4-methylthiazole-2-carboxylate. Reaction R12026.
2) ADP-5-ethyl-4-methylthiazole-2-carboxylate => 2-(2-Carboxy-4-methylthiazol-5-yl)ethyl phosphate. Reaction R10711.
3) New starting compound: Aminoimidazole ribotide => 4-Amino-2-methyl-5-(phosphooxymethyl)pyrimidine. Aminoimidazole ribotide + S-Adenosyl-L-methionine <=> 4-Amino-2-methyl-5-(phosphooxymethyl)pyrimidine + 5'-Deoxyadenosine + L-Methionine + Formate + CO (R03472, EC 4.1.99.17). Catalysed by phosphomethylpyrimidine synthase: thiC (K5X82_02155).
4) 4-Amino-2-methyl-5-(phosphooxymethyl)pyrimidine => 4-Amino-5-hydroxymethyl-2-methylpyrimidine diphosphate. ATP + 4-Amino-2-methyl-5-(phosphooxymethyl)pyrimidine <=> ADP + 4-Amino-5-hydroxymethyl-2-methylpyrimidine diphosphate (R04509, EC 2.7.4.7). Catalysed by hydroxymethylpyrimidine/phosphomethylpyrimidine kinase: thiD (K5X82_02125).
5) 4-Amino-5-hydroxymethyl-2-methylpyrimidine diphosphate + 2-(2-Carboxy-4-methylthiazol-5-yl)ethyl phosphate => Thiamin monophosphate. Reaction R10712.
6) Thiamin monophosphate => Thiamin diphosphate. ATP + Thiamin monophosphate <=> ADP + Thiamin diphosphate (R00617, EC 2.7.4.16). Catalysed by thiamine-monophosphate kinase: thiL (K5X82_10485).

Menaquinone biosynthesis, futalosine pathway (module M00930, partly present):
1) Chorismate => 3-[(1-Carboxyvinyl)oxy]benzoate. Reaction R10666.
2) 3-[(1-Carboxyvinyl)oxy]benzoate => 6-Amino-6-deoxyfutalosine. S-Adenosyl-L-methionine + 3-[(1-Carboxyvinyl)oxy]benzoate + H2O <=> 6-Amino-6-deoxyfutalosine + L-Methionine + HCO3- (R10667, EC 2.5.1.120). Catalysed by aminodeoxyfutalosine synthase: mqnE (K5X82_14665).
3) 6-Amino-6-deoxyfutalosine => Futalosine. Reaction R10695.
4) Futalosine => Dehypoxanthine futalosine. Futalosine + H2O <=> Dehypoxanthine futalosine + Hypoxanthine (R08587, EC 3.2.2.26). Catalysed by futalosine hydrolase: mqnB (K5X82_05085).
5) Dehypoxanthine futalosine => Cyclic dehypoxanthine futalosine. Dehypoxanthine futalosine + S-Adenosyl-L-methionine <=> Cyclic dehypoxanthine futalosine + 5'-Deoxyadenosine + L-Methionine (R08588, EC 1.21.98.1). Catalysed by cyclic dehypoxanthinyl futalosine synthase: mqnC (K5X82_11100).
6) Cyclic dehypoxanthine futalosine => 1,4-Dihydroxy-6-naphthoate. Reaction R08589.

Further reactions:
  Uroporphyrinogen III => Precorrin 2. 2 S-Adenosyl-L-methionine + Uroporphyrinogen III <=> 2 S-Adenosyl-L-homocysteine + Precorrin 2 (R03194, EC 2.1.1.107). Catalysed by uroporphyrin-III C-methyltransferase: cobA (K5X82_12345).
  Cobalt-sirohydrochlorin => Cobalt-factor III. Cobalt-sirohydrochlorin + S-Adenosyl-L-methionine <=> Cobalt-factor III + S-Adenosyl-L-homocysteine (R05808, EC 2.1.1.151). Catalysed by precorrin-2/cobalt-factor-2 C20-methyltransferase: cobI (K5X82_16695).
  Cobalt-precorrin 5B => Cobalt-precorrin 6. Cobalt-precorrin 5B + S-Adenosyl-L-methionine <=> Cobalt-precorrin 6 + S-Adenosyl-L-homocysteine (R07773, EC 2.1.1.195). Catalysed by cobalt-precorrin-5B (C1)-methyltransferase: cbiD (K5X82_16720).
  Cobalt-dihydro-precorrin 6 => Cobalt-precorrin 7. Cobalt-dihydro-precorrin 6 + S-Adenosyl-L-methionine <=> Cobalt-precorrin 7 + S-Adenosyl-L-homocysteine + CO2 (R07774, EC 2.1.1.196). Catalysed by precorrin-6B C5,15-methyltransferase / cobalt-precorrin-6B C5,C15-methyltransferase: cbiE (K5X82_16705).
  Cobalt-precorrin 7 => Cobalt-precorrin 8. Cobalt-precorrin 7 + S-Adenosyl-L-methionine <=> Cobalt-precorrin 8 + S-Adenosyl-L-homocysteine (R07775, EC 2.1.1.289). Catalysed by precorrin-6B C5,15-methyltransferase / cobalt-precorrin-6B C5,C15-methyltransferase: cbiE.
  Precorrin 2 => Precorrin 3A. S-Adenosyl-L-methionine + Precorrin 2 <=> S-Adenosyl-L-homocysteine + Precorrin 3A + H+ (R03948, EC 2.1.1.130). Catalysed by precorrin-2/cobalt-factor-2 C20-methyltransferase: cobI.
  Precorrin 6Y => Precorrin 8X. 2 S-Adenosyl-L-methionine + Precorrin 6Y <=> 2 S-Adenosyl-L-homocysteine + Precorrin 8X + CO2 (R05149, EC 2.1.1.132). Catalysed by precorrin-6B C5,15-methyltransferase / cobalt-precorrin-6B C5,C15-methyltransferase: cbiE.
  2,5-Diamino-6-(5-phospho-D-ribosylamino)pyrimidin-4(3H)-one => 5-Amino-6-(5'-phosphoribosylamino)uracil. 2,5-Diamino-6-(5-phospho-D-ribosylamino)pyrimidin-4(3H)-one + H2O <=> 5-Amino-6-(5'-phosphoribosylamino)uracil + Ammonia (R03459, EC 3.5.4.26). Catalysed by diaminohydroxyphosphoribosylaminopyrimidine deaminase / 5-amino-6-(5-phosphoribosylamino)uracil reductase: ribD (K5X82_09800).
  5-Amino-6-(5'-phosphoribosylamino)uracil => 5-Amino-6-(5'-phospho-D-ribitylamino)uracil. 5-Amino-6-(5'-phospho-D-ribitylamino)uracil + NADP+ <=> 5-Amino-6-(5'-phosphoribosylamino)uracil + NADPH + H+ (R03458, EC 1.1.1.193). Catalysed by diaminohydroxyphosphoribosylaminopyrimidine deaminase / 5-amino-6-(5-phosphoribosylamino)uracil reductase: ribD.
  D-Ribulose 5-phosphate => L-3,4-Dihydroxybutan-2-one 4-phosphate. D-Ribulose 5-phosphate <=> L-3,4-Dihydroxybutan-2-one 4-phosphate + Formate (R07281, EC 4.1.99.12). Catalysed by 3,4-dihydroxy 2-butanone 4-phosphate synthase: ribB (K5X82_13075).
  5-Amino-6-(1-D-ribitylamino)uracil + L-3,4-Dihydroxybutan-2-one 4-phosphate => 6,7-Dimethyl-8-(D-ribityl)lumazine. 5-Amino-6-(1-D-ribitylamino)uracil + L-3,4-Dihydroxybutan-2-one 4-phosphate <=> 6,7-Dimethyl-8-(D-ribityl)lumazine + 2 H2O + Orthophosphate (R04457, EC 2.5.1.78). Catalysed by 6,7-dimethyl-8-ribityllumazine synthase: ribH (K5X82_07890).
  L-Tyrosine => Iminoglycine. L-Tyrosine + S-Adenosyl-L-methionine + Reduced acceptor <=> Iminoglycine + 4-Cresol + 5'-Deoxyadenosine + L-Methionine + Acceptor (R10246, EC 4.1.99.19). Catalysed by 2-iminoacetate synthase: thiH (K5X82_02135), hydG (K5X82_04890).
  Demethylmenaquinol => Menaquinol. Demethylmenaquinol + S-Adenosyl-L-methionine <=> Menaquinol + S-Adenosyl-L-homocysteine (R09736, EC 2.1.1.163). Catalysed by demethylmenaquinone methyltransferase / 2-methoxy-6-polyprenyl-1,4-benzoquinol methylase: ubiE (K5X82_05640).
  4-Hydroxybenzoate + all-trans-Polyprenyl diphosphate => 4-Hydroxy-3-polyprenylbenzoate. all-trans-Polyprenyl diphosphate + 4-Hydroxybenzoate <=> 4-Hydroxy-3-polyprenylbenzoate + Diphosphate (R05000, EC 2.5.1.39). Catalysed by 4-hydroxybenzoate polyprenyltransferase: ubiA (K5X82_16485).
  2-Methoxy-6-all-trans-polyprenyl-1,4-benzoquinol => 5-Methoxy-2-methyl-3-(all-trans-polyprenyl)benzene-1,4-diol. S-Adenosyl-L-methionine + 2-Methoxy-6-all-trans-polyprenyl-1,4-benzoquinol <=> S-Adenosyl-L-homocysteine + 5-Methoxy-2-methyl-3-(all-trans-polyprenyl)benzene-1,4-diol (R09737, EC 2.1.1.201). Catalysed by demethylmenaquinone methyltransferase / 2-methoxy-6-polyprenyl-1,4-benzoquinol methylase: ubiE.
  Adenosyl cobyrinate hexaamide => Adenosyl cobinamide. ATP + Adenosyl cobyrinate hexaamide + (R)-1-Aminopropan-2-ol <=> ADP + Orthophosphate + Adenosyl cobinamide (R07302, EC 6.3.1.10). Catalysed by adenosylcobinamide-phosphate synthase: cbiB (K5X82_03565).
  Adenosyl cobyrinate hexaamide => Adenosyl cobinamide phosphate. Adenosyl cobyrinate hexaamide + D-1-Aminopropan-2-ol O-phosphate + ATP <=> Adenosyl cobinamide phosphate + ADP + Orthophosphate (R06529, EC 6.3.1.10). Catalysed by adenosylcobinamide-phosphate synthase: cbiB.
  Dimethylbenzimidazole => N1-(5-Phospho-alpha-D-ribosyl)-5,6-dimethylbenzimidazole. Nicotinate D-ribonucleotide + Dimethylbenzimidazole <=> Nicotinate + N1-(5-Phospho-alpha-D-ribosyl)-5,6-dimethylbenzimidazole + H+ (R04148, EC 2.4.2.21). Catalysed by nicotinate-nucleotide--dimethylbenzimidazole phosphoribosyltransferase: cobT (K5X82_03560).
  7,8-Dihydroneopterin => 6-(Hydroxymethyl)-7,8-dihydropterin. 7,8-Dihydroneopterin <=> Glycolaldehyde + 6-(Hydroxymethyl)-7,8-dihydropterin (R03504, EC 4.1.2.25). Catalysed by 7,8-dihydroneopterin aldolase/epimerase/oxygenase: folB (K5X82_10585).
  6-(Hydroxymethyl)-7,8-dihydropterin => Dihydropteroate. 6-(Hydroxymethyl)-7,8-dihydropterin + 4-Aminobenzoate <=> Dihydropteroate + H2O (R03066, EC 2.5.1.15). Catalysed by dihydropteroate synthase: folP (K5X82_06435).
  6-Hydroxymethyl-7,8-dihydropterin diphosphate => Dihydropteroate. 6-Hydroxymethyl-7,8-dihydropterin diphosphate + 4-Aminobenzoate <=> Diphosphate + Dihydropteroate (R03067, EC 2.5.1.15). Catalysed by dihydropteroate synthase: folP.
  2-Oxo-3-hydroxy-4-phosphobutanoate <=> O-Phospho-4-hydroxy-L-threonine. O-Phospho-4-hydroxy-L-threonine + 2-Oxoglutarate <=> 2-Oxo-3-hydroxy-4-phosphobutanoate + L-Glutamate (R05085, EC 2.6.1.52). Catalysed by phosphoserine aminotransferase: serC (K5X82_04690).
  3-Methyl-2-oxobutanoic acid => 2-Dehydropantoate. 5,10-Methylenetetrahydrofolate + 3-Methyl-2-oxobutanoic acid + H2O <=> Tetrahydrofolate + 2-Dehydropantoate (R01226, EC 2.1.2.11). Catalysed by 3-methyl-2-oxobutanoate hydroxymethyltransferase: panB (K5X82_06980).
  Pantetheine 4'-phosphate => Dephospho-CoA. ATP + Pantetheine 4'-phosphate <=> Diphosphate + Dephospho-CoA (R03035, EC 2.7.7.3). Catalysed by pantetheine-phosphate adenylyltransferase: coaD (K5X82_15295).
  Thiamin monophosphate => Thiamine. Thiamin monophosphate + H2O <=> Thiamine + Orthophosphate (R02135, EC 3.1.3.1). Catalysed by alkaline phosphatase: K5X82_03225, K5X82_16675.
  L-Glutamine => Carbamoyl phosphate. 2 ATP + L-Glutamine + HCO3- + H2O <=> 2 ADP + Orthophosphate + L-Glutamate + Carbamoyl phosphate (R00575, EC 6.3.5.5). Catalysed by carbamoyl-phosphate synthase large subunit: carB (K5X82_08350); carbamoyl-phosphate synthase small subunit: carA (K5X82_08355).
  Carbamoyl phosphate => N-Carbamoyl-L-aspartate. Carbamoyl phosphate + L-Aspartate <=> Orthophosphate + N-Carbamoyl-L-aspartate (R01397, EC 2.1.3.2). Catalysed by aspartate carbamoyltransferase catalytic subunit: pyrB (K5X82_17235); aspartate carbamoyltransferase regulatory subunit: pyrI (K5X82_17240).
  Orotate + 5-Phospho-alpha-D-ribose 1-diphosphate => Orotidine 5'-phosphate. Orotidine 5'-phosphate + Diphosphate <=> Orotate + 5-Phospho-alpha-D-ribose 1-diphosphate (R01870, EC 2.4.2.10). Catalysed by orotate phosphoribosyltransferase: pyrE (K5X82_14725).
  Orotidine 5'-phosphate => UMP. Orotidine 5'-phosphate <=> UMP + CO2 (R00965, EC 4.1.1.23). Catalysed by orotidine-5'-phosphate decarboxylase: pyrF (K5X82_10145).
  (R)-Pantoate + beta-Alanine => Pantothenate. ATP + (R)-Pantoate + beta-Alanine <=> AMP + Diphosphate + Pantothenate (R02473, EC 6.3.2.1). Catalysed by pantoate--beta-alanine ligase: panC (K5X82_11425).
  Dephospho-CoA => CoA. ATP + Dephospho-CoA <=> ADP + CoA (R00130, EC 2.7.1.24). Catalysed by dephospho-CoA kinase: coaE (K5X82_02525).
  8-Amino-7-(carboxyamino)nonanoate => Dethiobiotin. 8-Amino-7-(carboxyamino)nonanoate + ATP <=> Dethiobiotin + ADP + Orthophosphate (R12934, EC 6.3.3.3). Catalysed by dethiobiotin synthetase: bioD.
  5,10-Methylenetetrahydrofolate <=> 5,10-Methenyltetrahydrofolate. 5,10-Methylenetetrahydrofolate + NADP+ <=> 5,10-Methenyltetrahydrofolate + NADPH (R01220, EC 1.5.1.5). Catalysed by methylenetetrahydrofolate dehydrogenase (NADP+) / methenyltetrahydrofolate cyclohydrolase: folD (K5X82_18895).
  5,10-Methenyltetrahydrofolate <=> 10-Formyltetrahydrofolate. 5,10-Methenyltetrahydrofolate + H2O <=> 10-Formyltetrahydrofolate + H+ (R01655, EC 3.5.4.9). Catalysed by methylenetetrahydrofolate dehydrogenase (NADP+) / methenyltetrahydrofolate cyclohydrolase: folD.
  7,8-Dihydroneopterin 3'-triphosphate => 7,8-Dihydroneopterin. 7,8-Dihydroneopterin 3'-triphosphate + 3 H2O <=> 7,8-Dihydroneopterin + 3 Orthophosphate (R04620, EC 3.1.3.1). Catalysed by alkaline phosphatase: K5X82_03225, K5X82_16675.
  GTP => 7,8-Dihydroneopterin 3'-triphosphate. GTP + H2O <=> 7,8-Dihydroneopterin 3'-triphosphate + Formate (R00424, EC 3.5.4.16). Catalysed by GTP cyclohydrolase IA: folE (K5X82_05075).
  4-Amino-5-hydroxymethyl-2-methylpyrimidine => 4-Amino-2-methyl-5-(phosphooxymethyl)pyrimidine. ATP + 4-Amino-5-hydroxymethyl-2-methylpyrimidine <=> ADP + 4-Amino-2-methyl-5-(phosphooxymethyl)pyrimidine (R03471, EC 2.7.1.49). Catalysed by hydroxymethylpyrimidine/phosphomethylpyrimidine kinase: thiD.
  L-Methionine => S-Adenosyl-L-methionine. Orthophosphate + Diphosphate + S-Adenosyl-L-methionine <=> ATP + L-Methionine + H2O (R00177, EC 2.5.1.6). Catalysed by S-adenosylmethionine synthetase: metK (K5X82_11485).
  Octanoic acid => [Lipoyl-carrier protein E2]-N6-octanoyl-L-lysine. ATP + Octanoic acid + Lipoyl-carrier protein E2 <=> [Lipoyl-carrier protein E2]-N6-octanoyl-L-lysine + AMP + Diphosphate (R12429, EC 6.3.1.20). Catalysed by lipoate---protein ligase: K5X82_12020.

Other genes on the map:
  folK (K5X82_11925): 2-amino-4-hydroxy-6-hydroxymethyldihydropteridine diphosphokinase [K00950; EC 2.7.6.3]
  folK (K5X82_13410): 2-amino-4-hydroxy-6-hydroxymethyldihydropteridine diphosphokinase [K00950; EC 2.7.6.3]

Modules complete in this genome:
  Adenine ribonucleotide biosynthesis, IMP => ADP,ATP (M00049)
  Pyrimidine ribonucleotide biosynthesis, UMP => UDP/UTP,CDP/CTP (M00052)
  Heme biosynthesis, plants and bacteria, glutamate => heme (M00121)
  Cobalamin biosynthesis, cobyrinate a,c-diamide => cobalamin (M00122)
  Biotin biosynthesis, pimeloyl-ACP/CoA => biotin (M00123)
  Lipoic acid biosynthesis, plants and bacteria, octanoyl-ACP => dihydrolipoyl-E2/H (M00881)
